One subsystem of Path2Models BMID000000141512, a genome-scale metabolic model of Sphingopyxis alaskensis (strain DSM 13593 / LMG 18877 / RB2256): 6 reactions and 24 genes.
The model assigns no subsystems; reactions are grouped by the KEGG pathway of their KEGG reaction, so a group may be only a fragment of its pathway. Arrows are two-way because the pipeline did not curate directions.

reaction | equation | compartment | EC | gene rule | PMID
UDP-N-acetylmuramoyl-L-alanine:D-glutamate ligase(ADP-forming) | H(+) + ADP + phosphate + UDP-N-acetylmuramoyl-L-alanyl-D-glutamate(4-) <-> UDP-N-acetylmuramoyl-L-alaninate(3-) + ATP + D-glutamate | intracellular | 6.3.2.9 | Sala_1883 or MetaCyc_GHHY_1912_MONOMER | -
glutamate racemase | L-glutamate <-> D-glutamate | intracellular | 5.1.1.3 | Sala_1207 or MetaCyc_GHHY_1214_MONOMER | -
UDP-N-acetylmuramate:L-alanine ligase (ADP-forming) | H(+) + UDP-N-acetylmuramoyl-L-alaninate(3-) + ADP + phosphate <-> ATP + L-alanine zwitterion + UDP-N-acetyl-alpha-D-muramate | intracellular | 6.3.2.8 | Sala_1880 or Sala_1899 or MetaCyc_GHHY_1909_MONOMER | -
L-Glutamine amidohydrolase | H2O + L-glutamine zwitterion <-> NH4(+) + L-glutamate | intracellular | 1.4.1.13, 1.4.7.1, 3.5.1.2, 3.5.1.38, 4.3.3.6, 6.3.5.4, 6.3.5.5 | Sala_0149 or Sala_1118 or Sala_1121 or MetaCyc_GHHY_1230_MONOMER or MetaCyc_GHHY_1550_MONOMER or MetaCyc_GHHY_1949_MONOMER or MetaCyc_GHHY_2567_MONOMER or MetaCyc_GHHY_2636_MONOMER or MetaCyc_GHHY_988_MONOMER or MetaCyc_GHHY_990_MONOMER or MetaCyc_GHHY_2173_MONOMER | -
L-glutamate:NAD+ oxidoreductase (deaminating) | H2O + NAD(+) + L-glutamate <-> H(+) + NADH(2-) + NH4(+) + 2-oxoglutarate | intracellular | 1.4.1.2, 1.4.1.3, 1.4.1.4 | Sala_2258 or Sala_2771 or Sala_0172 or Sala_2138 or MetaCyc_GHHY_2291_MONOMER | -
L-Glutamate:NADP+ oxidoreductase (deaminating) | H2O + NADP(+) + L-glutamate <-> H(+) + NH4(+) + 2-oxoglutarate + NADPH | intracellular | 1.4.1.13, 1.4.1.2, 1.4.1.3, 1.4.1.4 | Sala_2771 or Sala_0172 or Sala_2138 or Sala_2258 or MetaCyc_GHHY_2811_MONOMER | -

Subsystem: D-Glutamine and D-glutamate metabolism